A KEGG organism pathway
Organism: Nicotiana sylvestris (wood tobacco) (Eukaryotes > Plants > Eudicots > Nightshade family) (part 7 of 13)
The steps and any description are KEGG's general ones. This genome's genes are matched to them by orthology.

[Reaction sequence 107 (genes listed for only part of it)]
(2) (2E,6Z,9Z,12Z,15Z,18Z,21Z)-Tetracosaheptaenoyl-CoA => (3R,6Z,9Z,12Z,15Z,18Z,21Z)-3-Hydroxytetracosahexaenoyl-CoA. Reaction R07935. No gene is listed for this step.
(3) (3R,6Z,9Z,12Z,15Z,18Z,21Z)-3-Hydroxytetracosahexaenoyl-CoA => (6Z,9Z,12Z,15Z,18Z,21Z)-3-Oxotetracosahexaenoyl-CoA. Reaction R07936. No gene is listed for this step.
(4) (6Z,9Z,12Z,15Z,18Z,21Z)-3-Oxotetracosahexaenoyl-CoA => (4Z,7Z,10Z,13Z,16Z,19Z)-Docosahexaenoyl-CoA. (4Z,7Z,10Z,13Z,16Z,19Z)-Docosahexaenoyl-CoA + Acetyl-CoA <=> CoA + (6Z,9Z,12Z,15Z,18Z,21Z)-3-Oxotetracosahexaenoyl-CoA (R07937, EC 2.3.1.16). Catalysed by acetyl-CoA acyltransferase 1: 104232816, 104242888.
(5) New starting compound: (6Z,9Z,12Z,15Z,18Z)-Tetracosapentaenoyl-CoA => (2E,6Z,9Z,12Z,15Z,18Z)-Tetracosahexaenoyl-CoA. (6Z,9Z,12Z,15Z,18Z)-Tetracosapentaenoyl-CoA + Oxygen <=> (2E,6Z,9Z,12Z,15Z,18Z)-Tetracosahexaenoyl-CoA + Hydrogen peroxide (R07950, EC 1.3.3.6). Catalysed by acyl-CoA oxidase: 104228749, 104232031, 104233747, 104238925, 104247754.
(6) (2E,6Z,9Z,12Z,15Z,18Z)-Tetracosahexaenoyl-CoA => (3R,6Z,9Z,12Z,15Z,18Z)-3-Hydroxytetracosapentaenoyl-CoA. Reaction R07951. No gene is listed for this step.
(7) (3R,6Z,9Z,12Z,15Z,18Z)-3-Hydroxytetracosapentaenoyl-CoA => (6Z,9Z,12Z,15Z,18Z)-3-Oxotetracosapentaenoyl-CoA. Reaction R07952. No gene is listed for this step.
(8) (6Z,9Z,12Z,15Z,18Z)-3-Oxotetracosapentaenoyl-CoA => (4Z,7Z,10Z,13Z,16Z)-Docosapentaenoyl-CoA. (4Z,7Z,10Z,13Z,16Z)-Docosapentaenoyl-CoA + Acetyl-CoA <=> CoA + (6Z,9Z,12Z,15Z,18Z)-3-Oxotetracosapentaenoyl-CoA (R07953, EC 2.3.1.16). Catalysed by acetyl-CoA acyltransferase 1: 104232816, 104242888.

[Reaction sequence 108 (genes listed for only part of it)]
(1) L-Methionine <=> S-Adenosyl-L-methionine. Reaction R00177 (104212951, 104217161, 104223225, 104240229, 104242281, 104242510, 104243505), as in step 1 of reaction sequence 18.
(2) S-Adenosyl-L-methionine <=> Nicotianamine. 3 S-Adenosyl-L-methionine <=> 3 5'-Methylthioadenosine + Nicotianamine (R00075, EC 2.5.1.43). Catalysed by nicotianamine synthase: 104237053, 104249606.
(3) Nicotianamine <=> 3''-Deamino-3''-oxonicotianamine. Reaction R07277. No gene is listed for this step.
(4) 3''-Deamino-3''-oxonicotianamine <=> 2'-Deoxymugineic acid. 2'-Deoxymugineic acid + NAD+ <=> 3''-Deamino-3''-oxonicotianamine + NADH + H+ (R07141, EC 1.1.1.285). Catalysed by 3''-deamino-3''-oxonicotianamine reductase: 104224214, 104245804, 104250103. Alternatively: 2'-Deoxymugineic acid + NADP+ <=> 3''-Deamino-3''-oxonicotianamine + NADPH + H+ (R07142, EC 1.1.1.285). Catalysed by 3''-deamino-3''-oxonicotianamine reductase: 104224214, 104245804, 104250103.
(5) 2'-Deoxymugineic acid <=> Mugineic acid. Reaction R07185. No gene is listed for this step.
(6) Mugineic acid <=> 3-Epihydroxymugineic acid. Reaction R07186. No gene is listed for this step.
(7) From the product of step 4: 2'-Deoxymugineic acid <=> 3-Epihydroxy-2'-deoxymugineic acid. Reaction R07187. No gene is listed for this step.
(8) 3-Epihydroxy-2'-deoxymugineic acid <=> 3-Epihydroxymugineic acid. Reaction R12826. No gene is listed for this step.

[Reaction sequence 109 (genes listed for only part of it)]
(1) 3-Methyl-2-oxobutanoic acid <=> 2-Dehydropantoate. Reaction R01226 (104232962), as in step 2 of reaction sequence 106.
(2) 2-Dehydropantoate <=> (R)-Pantoate. Reaction R02472. No gene is listed for this step.
(3) New starting compound: Spermine <=> 3-Aminopropanal. Spermine + Oxygen + H2O <=> Spermidine + 3-Aminopropanal + Hydrogen peroxide (R09076, EC 1.5.3.16, 1.5.3.17). Catalysed by spermine oxidase: 104214356, 104235015, 104242553; polyamine oxidase: 104211234; polyamine oxidase: 104210410, 104213745, 104226820, 104230337.
(4) 3-Aminopropanal <=> beta-Alanine. 3-Aminopropanal + NAD+ + H2O <=> beta-Alanine + NADH + H+ (R00904, EC 1.2.1.3). Catalysed by aldehyde dehydrogenase (NAD+): 104212298, 104213866, 104214464, 104219448, 104230255, 104236370, 104237629; aldehyde dehydrogenase family 7 member A1: 104236891.
(5) (R)-Pantoate + beta-Alanine <=> Pantothenate. Reaction R02473 (104226720), as in step 5 of reaction sequence 106.

[Reaction sequence 110]
(1) Chorismate <=> Prephenate. Reaction R01715 (104219497, 104222438), as in step 1 of reaction sequence 60.
(2) Prephenate <=> Phenylpyruvate. Prephenate <=> Phenylpyruvate + H2O + CO2 (R01373, EC 4.2.1.51, 4.2.1.91). Catalysed by arogenate/prephenate dehydratase: 104211362, 104221811, 104228009, 104242078.
(3) Phenylpyruvate <=> L-Phenylalanine. L-Phenylalanine + 2-Oxoglutarate <=> Phenylpyruvate + L-Glutamate (R00694, EC 2.6.1.1, 2.6.1.5, 2.6.1.9). Catalysed by aspartate aminotransferase, chloroplastic: 104237430; tyrosine aminotransferase: 104211944, 104211945, 104213958, 104228182, 104241947; histidinol-phosphate aminotransferase: 104233209; aspartate aminotransferase, cytoplasmic: 104214381, 104231374; aspartate aminotransferase, mitochondrial: 104225333, 104248685; bifunctional aspartate aminotransferase and glutamate/aspartate-prephenate aminotransferase: 104225971.

[Reaction sequence 111 (genes listed for only part of it)]
(1) L-Methionine <=> S-Adenosyl-L-methionine. Reaction R00177 (104212951, 104217161, 104223225, 104240229, 104242281, 104242510, 104243505), as in step 1 of reaction sequence 18.
(2) S-Adenosyl-L-methionine <=> S-Adenosyl-L-homocysteine. S-Adenosyl-L-methionine + DNA cytosine <=> S-Adenosyl-L-homocysteine + 5-Methylcytosine in DNA (R04858, EC 2.1.1.37). Catalysed by DNA (cytosine-5)-methyltransferase 1: 104228752, 104230223, 104233873, 104234926; DNA (cytosine-5)-methyltransferase 3: 104238459.
(3) S-Adenosyl-L-homocysteine <=> L-Homocysteine. S-Adenosyl-L-homocysteine + H2O <=> Adenosine + L-Homocysteine (R00192, EC 3.13.2.1). Catalysed by adenosylhomocysteinase: 104235111, 104246750.
(4) L-Serine + L-Homocysteine <=> L-Cystathionine. Reaction R01290. No gene is listed for this step.

[Reaction sequence 112 (genes listed for only part of it)]
(1) 1-Phosphatidyl-D-myo-inositol <=> 1-Phosphatidyl-1D-myo-inositol 4-phosphate. ATP + 1-Phosphatidyl-D-myo-inositol <=> ADP + 1-Phosphatidyl-1D-myo-inositol 4-phosphate (R03361, EC 2.7.1.67). Catalysed by phosphatidylinositol 4-kinase A: 104220606, 104243045; phosphatidylinositol 4-kinase B: 104241802, 104247961.
(2) 1-Phosphatidyl-1D-myo-inositol 4-phosphate <=> 1-Phosphatidyl-D-myo-inositol 4,5-bisphosphate. ATP + 1-Phosphatidyl-1D-myo-inositol 4-phosphate <=> ADP + 1-Phosphatidyl-D-myo-inositol 4,5-bisphosphate (R03469, EC 2.7.1.68). Catalysed by 1-phosphatidylinositol-4-phosphate 5-kinase: 104226828, 104227892, 104230996, 104238293, 104240105, 104244215, 104245989, 104246650, 104248443.
(3) 1-Phosphatidyl-D-myo-inositol 4,5-bisphosphate <=> D-myo-Inositol 1,4,5-trisphosphate. 1-Phosphatidyl-D-myo-inositol 4,5-bisphosphate + H2O <=> D-myo-Inositol 1,4,5-trisphosphate + 1,2-Diacyl-sn-glycerol (R03435, EC 3.1.4.11). Catalysed by phosphatidylinositol phospholipase C, delta: 104218144, 104219916, 104223075, 104232080, 104232285, 104237847, 104241627.
(4) D-myo-Inositol 1,4,5-trisphosphate <=> 1D-myo-Inositol 1,3,4,5-tetrakisphosphate. Reaction R03433. No gene is listed for this step.

[Reaction sequence 113 (genes listed for only part of it)]
(1) D-Ribulose 5-phosphate <=> D-Arabinose 5-phosphate. D-Arabinose 5-phosphate <=> D-Ribulose 5-phosphate (R01530, EC 5.3.1.13). Catalysed by arabinose-5-phosphate isomerase: 104227134.
(2) D-Arabinose 5-phosphate <=> 3-Deoxy-D-manno-octulosonate 8-phosphate. 3-Deoxy-D-manno-octulosonate 8-phosphate + Orthophosphate <=> Phosphoenolpyruvate + D-Arabinose 5-phosphate + H2O (R03254, EC 2.5.1.55). Catalysed by 2-dehydro-3-deoxyphosphooctonate aldolase (KDO 8-P synthase): 104246560.
(3) 3-Deoxy-D-manno-octulosonate 8-phosphate <=> 3-Deoxy-D-manno-octulosonate. Reaction R03350. No gene is listed for this step.
(4) 3-Deoxy-D-manno-octulosonate <=> CMP-3-deoxy-D-manno-octulosonate. CTP + 3-Deoxy-D-manno-octulosonate <=> Diphosphate + CMP-3-deoxy-D-manno-octulosonate (R03351, EC 2.7.7.38). Catalysed by 3-deoxy-manno-octulosonate cytidylyltransferase (CMP-KDO synthetase): 104233122, 104237086.

[Reaction sequence 114 (genes listed for only part of it)]
(1) Pyruvate <=> (R)-2-Methylmalate. Reaction R07399. No gene is listed for this step.
(2) (R)-2-Methylmalate <=> 2-Methylmaleate. (R)-2-Methylmalate <=> 2-Methylmaleate + H2O (R03896, EC 4.2.1.35). Catalysed by 3-isopropylmalate/(R)-2-methylmalate dehydratase large subunit: 104212690, 104250131; 3-isopropylmalate/(R)-2-methylmalate dehydratase small subunit: 104219802.
(3) 2-Methylmaleate <=> D-erythro-3-Methylmalate. 2-Methylmaleate + H2O <=> D-erythro-3-Methylmalate (R03898, EC 4.2.1.35). Catalysed by 3-isopropylmalate/(R)-2-methylmalate dehydratase large subunit: 104212690, 104250131; 3-isopropylmalate/(R)-2-methylmalate dehydratase small subunit: 104219802.
(4) D-erythro-3-Methylmalate <=> 2-Oxobutanoate. 2-Oxobutanoate + CO2 + NADH + H+ <=> D-erythro-3-Methylmalate + NAD+ (R00994, EC 1.1.1.85). Catalysed by 3-isopropylmalate dehydrogenase: 104242144.

[Reaction sequence 115 (genes listed for only part of it)]
(1) D-Galactose <=> alpha-D-Galactose (R10619, EC 5.1.3.3). Catalysed by aldose 1-epimerase: 104217791, 104228653, 104228654, 104228655, 104249010, 138868075, 138868077.
(2) alpha-D-Galactose <=> alpha-D-Galactose 1-phosphate. Reaction R01092. No gene is listed for this step.
(3) alpha-D-Galactose 1-phosphate + UDP-glucose <=> UDP-alpha-D-galactose + D-Glucose 1-phosphate. UDP-glucose + alpha-D-Galactose 1-phosphate <=> D-Glucose 1-phosphate + UDP-alpha-D-galactose (R00955, EC 2.7.7.12). Catalysed by UDPglucose--hexose-1-phosphate uridylyltransferase: 104243906.
(4) UDP-alpha-D-galactose <=> UDP-glucose. UDP-glucose <=> UDP-alpha-D-galactose (R00291, EC 5.1.3.2). Catalysed by UDP-glucose 4-epimerase: 104213975, 104225138, 104233076.

[Reaction sequence 116 (genes listed for only part of it)]
(1) Keratan sulfate <=> (Gal)2 (GlcNAc)2 (S)3. Reaction R07805. No gene is listed for this step.
(2) (Gal)2 (GlcNAc)2 (S)3 <=> (Gal)2 (GlcNAc)2 (S)2. Reaction R07806. No gene is listed for this step.
(3) (Gal)2 (GlcNAc)2 (S)2 <=> (Gal)1 (GlcNAc)2 (S)2. G01977 + H2O <=> G13073 + D-Galactose (R07807, EC 3.2.1.23). Catalysed by beta-galactosidase: 104237330.
(4) (Gal)1 (GlcNAc)2 (S)2 <=> (Gal)1 (GlcNAc)2 (S)1. Reaction R07808. No gene is listed for this step.
(5) (Gal)1 (GlcNAc)2 (S)1 <=> (Gal)1 (GlcNAc)1 (S)1. G13074 + H2O <=> G01391 + N-Acetyl-D-glucosamine (R07809, EC 3.2.1.52). Catalysed by hexosaminidase: 104223305, 104231076, 104237406.
  Alternative to steps 4-5: (Gal)1 (GlcNAc)2 (S)2 <=> (Gal)1 (GlcNAc)1 (S)1. G13073 + H2O <=> G01391 + N-Acetyl-D-glucosamine 6-sulfate (R07810, EC 3.2.1.52). Catalysed by hexosaminidase: 104223305, 104231076, 104237406.

[Reaction sequence 117 (genes listed for only part of it)]
(1) Betaine <=> N,N-Dimethylglycine. Reaction R13016. No gene is listed for this step.
(2) N,N-Dimethylglycine <=> Sarcosine. Reaction R01564 or R01565 or R13028. No gene is listed for this step.
(3) Sarcosine <=> Glycine. Sarcosine + H2O + Oxygen <=> Glycine + Formaldehyde + Hydrogen peroxide (R00610, EC 1.5.3.1). Catalysed by sarcosine oxidase / L-pipecolate oxidase: 104229116.
(4) Glycine <=> L-Serine. Reaction R00945 (104217431, 104217513, 104226107, 104229323, 104235112, 104237522, 104242372, 104245485, 104246713), as in step 6 of reaction sequence 15.
(5) L-Serine <=> Pyruvate. L-Serine <=> Pyruvate + Ammonia (R00220, EC 4.3.1.19). Catalysed by threonine dehydratase: 104224904, 104240800.

[Reaction sequence 118 (genes listed for only part of it)]
(1) C22970 <=> C22971. C22970 + H2O <=> C22971 + Hexadecanoic acid (R13398, EC 3.-.-.-). Catalysed by GPI inositol-deacylase: 104215166.
(2) C22971 <=> C22963. C22971 + H2O <=> C22963 + Ethanolamine phosphate (R13399, EC 3.1.-.-). Catalysed by ethanolamine phosphate phosphodiesterase: 104232290.
(3) C22963 <=> C22964. C22963 + H2O <=> C22964 + Unsaturated fatty acid (R13394, EC 3.1.1.-). Catalysed by post-GPI attachment to proteins factor 3: 104225187, 104235345, 104236163, 104248007.
(4) C22964 <=> C22965. Reaction R13396. No gene is listed for this step.

[Reaction sequence 119 (genes listed for only part of it)]
(1) Choline <=> Choline phosphate. ATP + Choline <=> ADP + Choline phosphate (R01021, EC 2.7.1.32). Catalysed by choline/ethanolamine kinase: 104233632, 104240270.
(2) Choline phosphate <=> CDP-choline. CTP + Choline phosphate <=> Diphosphate + CDP-choline (R01890, EC 2.7.7.15). Catalysed by choline-phosphate cytidylyltransferase: 104235931, 104244156.
(3) CDP-choline <=> Phosphatidylcholine. Reaction R01321. No gene is listed for this step.

[Reaction sequence 120 (genes listed for only part of it)]
(1) Phosphatidate <=> CDP-diacylglycerol. CTP + Phosphatidate <=> Diphosphate + CDP-diacylglycerol (R01799, EC 2.7.7.41). Catalysed by phosphatidate cytidylyltransferase: 104227145, 104227985, 104230711, 104245468.
(2) CDP-diacylglycerol <=> Phosphatidylserine. Reaction R01800. No gene is listed for this step.
(3) Phosphatidylserine <=> Phosphatidylethanolamine. Phosphatidylserine <=> Phosphatidylethanolamine + CO2 (R02055, EC 4.1.1.65). Catalysed by phosphatidylserine decarboxylase: 104211085, 104235853.

[Reaction sequence 121]
(1) Starch <=> D-Glucose 1-phosphate. Starch + Orthophosphate <=> Amylose + D-Glucose 1-phosphate (R02111, EC 2.4.1.1). Catalysed by glycogen phosphorylase: 104210027, 104215145, 104216050, 104227105; 4-alpha-glucanotransferase: 104218246, 104230247.
(2) D-Glucose 1-phosphate <=> D-Glucose 6-phosphate (R08639, EC 5.4.2.2). Catalysed by phosphoglucomutase: 104221526, 104232136, 104232687.

[Reaction sequence 122]
(1) p-Coumaroyl-CoA <=> Isoliquiritigenin. p-Coumaroyl-CoA + 3 Malonyl-CoA + NADPH + H+ <=> Isoliquiritigenin + 4 CoA + 3 CO2 + NADP+ + H2O (R06568, EC 2.3.1.170). Catalysed by chalcone synthase: 104216563, 104218372, 104224903, 104235448.
(2) Isoliquiritigenin <=> Liquiritigenin (R06556, EC 5.5.1.6). Catalysed by chalcone isomerase: 104249385, 104249627.

[Further reactions]
  trans-Hex-2-enoyl-CoA <=> Hexanoyl-CoA. trans-Hex-2-enoyl-CoA + NADPH + H+ <=> Hexanoyl-CoA + NADP+ (R06985, EC 1.3.1.38). Catalysed by mitochondrial enoyl-[acyl-carrier protein] reductase / trans-2-enoyl-CoA reductase: 104212083, 104212084, 104219373, 104222093.
  trans-Oct-2-enoyl-CoA <=> Octanoyl-CoA. Octanoyl-CoA + NADP+ <=> trans-Oct-2-enoyl-CoA + NADPH + H+ (R03776, EC 1.3.1.38). Catalysed by mitochondrial enoyl-[acyl-carrier protein] reductase / trans-2-enoyl-CoA reductase: 104212083, 104212084, 104219373, 104222093.
  trans-Dec-2-enoyl-CoA <=> Decanoyl-CoA. Decanoyl-CoA + NADP+ <=> trans-Dec-2-enoyl-CoA + NADPH + H+ (R04753, EC 1.3.1.38). Catalysed by mitochondrial enoyl-[acyl-carrier protein] reductase / trans-2-enoyl-CoA reductase: 104212083, 104212084, 104219373, 104222093.
  2-trans-Dodecenoyl-CoA <=> Lauroyl-CoA. Lauroyl-CoA + NADP+ <=> 2-trans-Dodecenoyl-CoA + NADPH + H+ (R03856, EC 1.3.1.38). Catalysed by mitochondrial enoyl-[acyl-carrier protein] reductase / trans-2-enoyl-CoA reductase: 104212083, 104212084, 104219373, 104222093.
  trans-Tetradec-2-enoyl-CoA <=> Tetradecanoyl-CoA. Tetradecanoyl-CoA + NADP+ <=> trans-Tetradec-2-enoyl-CoA + NADPH + H+ (R03989, EC 1.3.1.38). Catalysed by mitochondrial enoyl-[acyl-carrier protein] reductase / trans-2-enoyl-CoA reductase: 104212083, 104212084, 104219373, 104222093.
  trans-Hexadec-2-enoyl-CoA <=> Palmitoyl-CoA. Palmitoyl-CoA + NADP+ <=> trans-Hexadec-2-enoyl-CoA + NADPH + H+ (R01278, EC 1.3.1.38). Catalysed by mitochondrial enoyl-[acyl-carrier protein] reductase / trans-2-enoyl-CoA reductase: 104212083, 104212084, 104219373, 104222093.
  Zymosterol <=> Fecosterol. S-Adenosyl-L-methionine + Zymosterol <=> S-Adenosyl-L-homocysteine + Fecosterol (R04427, EC 2.1.1.41). Catalysed by sterol 24-C-methyltransferase: 104213731, 104221372, 104248706.
  Succinate semialdehyde <=> 4-Hydroxybutanoic acid. 4-Hydroxybutanoic acid + NADP+ <=> Succinate semialdehyde + H+ + NADPH (R09281, EC 1.1.1.-). Catalysed by glyoxylate/succinic semialdehyde reductase: 104217511, 104239530.
  Vindoline + Catharanthine <=> 3',4'-Anhydrovinblastine (R05858). Catalysed by peroxidase PRX1: 104219273, 104220470, 104227483, 104240419.
  Citrate <=> Acetyl-CoA. ATP + Citrate + CoA <=> ADP + Orthophosphate + Acetyl-CoA + Oxaloacetate (R00352, EC 2.3.3.8). Catalysed by ATP citrate (pro-S)-lyase: 104224302, 104236939, 104238143, 104238819, 104245638.
  2-Oxoglutarate <=> L-Glutamate. L-Glutamate + NADP+ + H2O <=> 2-Oxoglutarate + Ammonia + NADPH + H+ (R00248, EC 1.4.1.3, 1.4.1.4). Catalysed by glutamate dehydrogenase (NAD(P)+): 104210775, 104217259, 104218048, 104222367, 104246229; glutamate dehydrogenase (NADP+): 104236572.
  Isopentenyl phosphate <=> Isopentenyl diphosphate. ATP + Isopentenyl phosphate <=> ADP + Isopentenyl diphosphate (R10093, EC 2.7.4.26). Catalysed by isopentenyl phosphate kinase: 104225818.
  (S)-2,3-Epoxysqualene <=> beta-Amyrin (R06469, EC 5.4.99.39). Catalysed by beta-amyrin synthase: 104229110, 104229111.
  beta-Amyrin <=> Oleanolic acid. beta-Amyrin + 3 Oxygen + 3 [Reduced NADPH---hemoprotein reductase] <=> Oleanolic acid + 3 [Oxidized NADPH---hemoprotein reductase] + 4 H2O (R10924, EC 1.14.14.126). Catalysed by beta-amyrin 28-monooxygenase: 104211333, 104211642, 104219137, 104227815, 104234536, 104235217.
  Delta1-Piperideine-2-carboxylate <=> L-Pipecolate. L-Pipecolate + NADP+ <=> Delta1-Piperideine-2-carboxylate + NADPH + H+ (R02203, EC 1.5.1.1). Catalysed by 1-piperideine-2-carboxylate/1-pyrroline-2-carboxylate reductase [NAD(P)H]: 104248349.
  2-Oxoadipate <=> (R)-2-Hydroxyglutarate. 2-Oxoadipate + Oxygen <=> (R)-2-Hydroxyglutarate + CO2 (R13011, EC 1.13.11.93). Catalysed by 2-oxoadipate dioxygenase/decarboxylase: 104243986.
  Dodecanoyl-[acyl-carrier protein] <=> Dodecanoic acid. Dodecanoyl-[acyl-carrier protein] + H2O <=> Acyl-carrier protein + Dodecanoic acid (R04014, EC 3.1.2.14, 3.1.2.21). Catalysed by fatty acyl-ACP thioesterase B: 104213511, 104235585.
  (+)-Pinoresinol <=> Lariciresinol. Lariciresinol + NADP+ <=> (+)-Pinoresinol + NADPH + H+ (R10225, EC 1.23.1.1). Catalysed by pinoresinol/lariciresinol reductase: 104220290, 104234527, 138872096.
  Lariciresinol <=> Secoisolariciresinol. Secoisolariciresinol + NADP+ <=> Lariciresinol + NADPH + H+ (R10226, EC 1.23.1.2). Catalysed by pinoresinol/lariciresinol reductase: 104220290, 104234527, 138872096.
  Xylitol <=> D-Xylulose. Xylitol + NAD+ <=> D-Xylulose + NADH + H+ (R01896, EC 1.1.1.14). Catalysed by L-iditol 2-dehydrogenase: 104210747, 104248046.
  D-Xylulose <=> D-Xylulose 5-phosphate. ATP + D-Xylulose <=> ADP + D-Xylulose 5-phosphate (R01639, EC 2.7.1.17). Catalysed by xylulokinase: 104237648, 104237649.
  (GlcNAc)3 (Man)5 (Asn)1 <=> (GlcNAc)3 (Man)3 (Asn)1. G00013 + 2 H2O <=> G00014 + 2 alpha-D-Mannose (R05984, EC 3.2.1.114). Catalysed by alpha-mannosidase II: 104211404.
  (GlcNAc)3 (Man)3 (Asn)1 <=> (GlcNAc)4 (Man)3 (Asn)1. UDP-N-acetyl-D-glucosamine + G00014 <=> UDP + G00015 (R05985, EC 2.4.1.143). Catalysed by alpha-1,6-mannosyl-glycoprotein beta-1,2-N-acetylglucosaminyltransferase: 104214949.
  (GlcNAc)4 (Man)3 (Asn)1 <=> (GlcNAc)5 (Man)3 (Asn)1. UDP-N-acetyl-D-glucosamine + G00015 <=> UDP + G00019 (R05986, EC 2.4.1.144). Catalysed by beta-1,4-mannosyl-glycoprotein beta-1,4-N-acetylglucosaminyltransferase: 104221900, 104245226, 104246738, 104248771, 104249027.
  Heparan sulfate <=> (GlcA)2 (GlcN)1 (GlcNAc)1 (LIdoA)1 (S)4. Heparan sulfate + H2O <=> Heparan sulfate + G13034 (R07811, EC 3.2.1.166). Catalysed by heparanase: 104210356, 104213374, 104231812, 104239748, 104247501.
  (GlcA)2 (GlcNAc)2 (S)2 <=> (GlcA)2 (GlcNAc)1 (S)2. G13038 + H2O <=> G13039 + N-Acetyl-D-glucosamine (R07816, EC 3.2.1.50). Catalysed by alpha-N-acetylglucosaminidase: 104211217, 104245811.
  5-Carboxy-2-pentenoyl-CoA <=> (3S)-3-Hydroxyadipyl-CoA. 5-Carboxy-2-pentenoyl-CoA + H2O <=> (3S)-3-Hydroxyadipyl-CoA (R06942, EC 4.2.1.17). Catalysed by enoyl-CoA hydratase: 104216994.
  (3S)-3-Hydroxyadipyl-CoA <=> 3-Oxoadipyl-CoA. (3S)-3-Hydroxyadipyl-CoA + NAD+ <=> 3-Oxoadipyl-CoA + NADH + H+ (R06941, EC 1.1.1.157). Catalysed by 3-hydroxybutyryl-CoA dehydrogenase: 104249790.
  3,4-Dihydroxy-L-phenylalanine <=> 4,5-seco-Dopa. 3,4-Dihydroxy-L-phenylalanine + Oxygen <=> 4,5-seco-Dopa (R08836, EC 1.13.11.-). Catalysed by 4,5-DOPA dioxygenase extradiol: 104217359.
  (2S,3R)-3-Hydroxybutane-1,2,3-tricarboxylate <=> Succinate. (2S,3R)-3-Hydroxybutane-1,2,3-tricarboxylate <=> Pyruvate + Succinate (R00409, EC 4.1.3.30). Catalysed by isocitrate/methylisocitrate lyase: 104216785, 104237910.
  Oxaloacetate <=> Phosphoenolpyruvate. ATP + Oxaloacetate <=> ADP + Phosphoenolpyruvate + CO2 (R00341, EC 4.1.1.49). Catalysed by phosphoenolpyruvate carboxykinase (ATP): 104224234, 104235885.
  N-Acetyl-L-citrulline <=> L-Citrulline. N-Acetyl-L-citrulline + H2O <=> Acetate + L-Citrulline (R09107, EC 3.5.1.16). Catalysed by acetylornithine deacetylase: 104236977.
  Indoleglycerol phosphate <=> Indole. Indoleglycerol phosphate <=> Indole + D-Glyceraldehyde 3-phosphate (R02340, EC 4.2.1.20). Catalysed by tryptophan synthase alpha chain: 104233197; tryptophan synthase beta chain: 104217575, 104230843, 104233555, 104239837, 138874766; tryptophan synthase beta chain: 104245062.
  Acetate <=> Acetyl-CoA. ATP + Acetate + CoA <=> AMP + Diphosphate + Acetyl-CoA (R00235, EC 6.2.1.1). Catalysed by acetyl-CoA synthetase: 104212678, 104216940, 104247783; acetate/butyrate---CoA ligase: 104238582, 104247004.
  5,10-Methylenetetrahydrofolate <=> 5-Methyltetrahydrofolate. 5-Methyltetrahydrofolate + NAD+ <=> 5,10-Methylenetetrahydrofolate + NADH + H+ (R07168, EC 1.5.1.54). Catalysed by methylenetetrahydrofolate reductase (NADH): 104221026, 104233360.
  2-Oxo-3-hydroxy-4-phosphobutanoate <=> O-Phospho-4-hydroxy-L-threonine. O-Phospho-4-hydroxy-L-threonine + 2-Oxoglutarate <=> 2-Oxo-3-hydroxy-4-phosphobutanoate + L-Glutamate (R05085, EC 2.6.1.52). Catalysed by phosphoserine aminotransferase: 104239752.
  Pyridoxine phosphate <=> Pyridoxal phosphate. Pyridoxine phosphate + Oxygen <=> Hydrogen peroxide + Pyridoxal phosphate (R00278, EC 1.4.3.5). Catalysed by pyridoxamine 5'-phosphate oxidase: 104236751.
  D-Glyceraldehyde 3-phosphate <=> 3-Phospho-D-glycerate. D-Glyceraldehyde 3-phosphate + NADP+ + H2O <=> 3-Phospho-D-glycerate + NADPH + H+ (R01058, EC 1.2.1.9). Catalysed by glyceraldehyde-3-phosphate dehydrogenase (NADP+): 104246220.
  2-trans,6-trans-Farnesal <=> Farnesoic acid. 2-trans,6-trans-Farnesal + NAD+ + H2O <=> Farnesoic acid + NADH + H+ (R08146, EC 1.2.1.3). Catalysed by aldehyde dehydrogenase (NAD+): 104212298, 104213866, 104214464, 104219448, 104230255, 104236370, 104237629.
  Carbamoyl phosphate <=> N-Carbamoyl-L-aspartate. Carbamoyl phosphate + L-Aspartate <=> Orthophosphate + N-Carbamoyl-L-aspartate (R01397, EC 2.1.3.2). Catalysed by aspartate carbamoyltransferase catalytic subunit: 104218778.
  N-Carbamoyl-L-aspartate <=> (S)-Dihydroorotate. (S)-Dihydroorotate + H2O <=> N-Carbamoyl-L-aspartate (R01993, EC 3.5.2.3). Catalysed by dihydroorotase: 104247864.
  (S)-Dihydroorotate <=> Orotate. (S)-Dihydroorotate + Quinone <=> Orotate + Hydroquinone (R01868, EC 1.3.5.2). Catalysed by dihydroorotate dehydrogenase: 104211993.
  Orotate + 5-Phospho-alpha-D-ribose 1-diphosphate <=> Orotidine 5'-phosphate. Orotidine 5'-phosphate + Diphosphate <=> Orotate + 5-Phospho-alpha-D-ribose 1-diphosphate (R01870, EC 2.4.2.10). Catalysed by uridine monophosphate synthetase: 104210349.
  Orotidine 5'-phosphate <=> UMP. Orotidine 5'-phosphate <=> UMP + CO2 (R00965, EC 4.1.1.23). Catalysed by uridine monophosphate synthetase: 104210349.
  Starch <=> Maltodextrin. Starch + n H2O <=> (n+1) Maltodextrin (R11261, EC 3.2.1.68). Catalysed by isoamylase: 104213619, 104221820, 104235975.
  L-Threonine <=> 2-Oxobutanoate. L-Threonine <=> 2-Oxobutanoate + Ammonia (R00996, EC 4.3.1.19). Catalysed by threonine dehydratase: 104224904, 104240800.
  L-Tyrosine <=> Tyramine. L-Tyrosine <=> Tyramine + CO2 (R00736, EC 4.1.1.28). Catalysed by aromatic-L-amino-acid/L-tryptophan decarboxylase: 104213021, 104214713.
  D-Fructose 6-phosphate <=> D-Glucosamine 6-phosphate. L-Glutamine + D-Fructose 6-phosphate <=> L-Glutamate + D-Glucosamine 6-phosphate (R00768, EC 2.6.1.16). Catalysed by glutamine---fructose-6-phosphate transaminase (isomerizing): 104210878.
  (2R)-3-Sulfolactate <=> 3-Sulfopyruvate. (2R)-3-Sulfolactate + NAD+ <=> 3-Sulfopyruvate + NADH + H+ (R07136, EC 1.1.1.37). Catalysed by malate dehydrogenase: 104219296, 104220782, 104231246; malate dehydrogenase: 104212592, 104227965, 104228472, 104238088, 104249082.
  O-Phospho-L-homoserine <=> L-Threonine. O-Phospho-L-homoserine + H2O <=> L-Threonine + Orthophosphate (R01466, EC 4.2.3.1). Catalysed by threonine synthase: 104233411, 104238227, 104249780.
  8-Amino-7-(carboxyamino)nonanoate <=> Dethiobiotin. 8-Amino-7-(carboxyamino)nonanoate + ATP <=> Dethiobiotin + ADP + Orthophosphate (R12934, EC 6.3.3.3). Catalysed by bifunctional dethiobiotin synthetase / spermidine---8-amino-7-oxononanoate transaminase: 104234088.
  Formononetin <=> 2'-Hydroxyformononetin. Formononetin + [Reduced NADPH---hemoprotein reductase] + Oxygen <=> 2'-Hydroxyformononetin + [Oxidized NADPH---hemoprotein reductase] + H2O (R06560, EC 1.14.14.89, 1.14.14.90). Catalysed by isoflavone/4'-methoxyisoflavone 2'-hydroxylase: 104238470.
  N-Acetyl-alpha-D-galactosamine 1-phosphate <=> UDP-N-acetyl-D-galactosamine. UTP + N-Acetyl-alpha-D-galactosamine 1-phosphate <=> Diphosphate + UDP-N-acetyl-D-galactosamine (R10183, EC 2.7.7.83). Catalysed by UDP-N-acetylglucosamine/UDP-N-acetylgalactosamine diphosphorylase: 104222819.
  Testosterone <=> Dihydrotestosterone. Dihydrotestosterone + NADP+ <=> Testosterone + NADPH + H+ (R02497, EC 1.3.1.22). Catalysed by 3-oxo-5-alpha-steroid 4-dehydrogenase 3 / polyprenol reductase: 104249824.
  1D-myo-Inositol 1,3,4,5-tetrakisphosphate <=> 1D-myo-Inositol 1,3,4-trisphosphate. 1D-myo-Inositol 1,3,4,5-tetrakisphosphate + H2O <=> 1D-myo-Inositol 1,3,4-trisphosphate + Orthophosphate (R03430, EC 3.1.3.56). Catalysed by type I inositol polyphosphate 5-phosphatase IP5P1/2: 104213440, 104230801.
  1D-myo-Inositol 1,3,4-trisphosphate <=> D-myo-Inositol 3,4-bisphosphate. 1D-myo-Inositol 1,3,4-trisphosphate + H2O <=> D-myo-Inositol 3,4-bisphosphate + Orthophosphate (R03427, EC 3.1.3.57). Catalysed by 3'(2'), 5'-bisphosphate nucleotidase / inositol polyphosphate 1-phosphatase: 104246659.
  1D-myo-Inositol 3-phosphate <=> myo-Inositol. 1D-myo-Inositol 3-phosphate + H2O <=> myo-Inositol + Orthophosphate (R01187, EC 3.1.3.25). Catalysed by myo-inositol-1(or 4)-monophosphatase: 104223399; inositol-phosphate phosphatase / L-galactose 1-phosphate phosphatase: 104225424; inositol-phosphate phosphatase / L-galactose 1-phosphate phosphatase / histidinol-phosphatase: 104216633, 104241226, 104244592.
  L-Arginine <=> Agmatine. L-Arginine <=> Agmatine + CO2 (R00566, EC 4.1.1.19). Catalysed by arginine decarboxylase: 104228373, 104249827.
  N4-Acetylaminobutanal <=> 4-Acetamidobutanoate. N4-Acetylaminobutanal + NAD+ + H2O <=> 4-Acetamidobutanoate + NADH + H+ (R05050, EC 1.2.1.3). Catalysed by aldehyde dehydrogenase (NAD+): 104212298, 104213866, 104214464, 104219448, 104230255, 104236370, 104237629; aldehyde dehydrogenase family 7 member A1: 104236891.
  5-Hydroxy-L-tryptophan <=> Serotonin. 5-Hydroxy-L-tryptophan <=> Serotonin + CO2 (R02701, EC 4.1.1.28). Catalysed by aromatic-L-amino-acid/L-tryptophan decarboxylase: 104213021, 104214713.
  3,4-Dihydroxy-L-phenylalanine <=> Dopamine. 3,4-Dihydroxy-L-phenylalanine <=> Dopamine + CO2 (R02080, EC 4.1.1.28). Catalysed by aromatic-L-amino-acid/L-tryptophan decarboxylase: 104213021, 104214713.
  Adenylyl sulfate <=> 3'-Phosphoadenylyl sulfate. ATP + Adenylyl sulfate <=> ADP + 3'-Phosphoadenylyl sulfate (R00509, EC 2.7.1.25). Catalysed by adenylylsulfate kinase: 104215352, 104234483, 104235913, 104243758; 3'-phosphoadenosine 5'-phosphosulfate synthase: 104213769, 104227790, 104234839.
  2,5-Dioxopentanoate <=> 2-Oxoglutarate. 2,5-Dioxopentanoate + NADP+ + H2O <=> 2-Oxoglutarate + NADPH + H+ (R00264, EC 1.2.1.3). Catalysed by aldehyde dehydrogenase (NAD+): 104212298, 104213866, 104214464, 104219448, 104230255, 104236370, 104237629.
  GMP <=> Guanosine. GMP + H2O <=> Guanosine + Orthophosphate (R01227, EC 3.1.3.5). Catalysed by 5'/3'-nucleotidase: 104231414, 104237876, 104242507, 104244504.
  Canthaxanthin <=> Phoenicoxanthin. Canthaxanthin + 2 Reduced ferredoxin + H+ + Oxygen <=> Phoenicoxanthin + 2 Oxidized ferredoxin + H2O (R07568, EC 1.14.15.24). Catalysed by beta-carotene 3-hydroxylase: 104217920, 104229839.
  Phoenicoxanthin <=> Astaxanthin. Phoenicoxanthin + 2 Reduced ferredoxin + H+ + Oxygen <=> Astaxanthin + 2 Oxidized ferredoxin + H2O (R07572, EC 1.14.15.24). Catalysed by beta-carotene 3-hydroxylase: 104217920, 104229839.
  L-Arogenate <=> L-Tyrosine. L-Arogenate + NADP+ <=> L-Tyrosine + CO2 + NADPH + H+ (R00733, EC 1.3.1.78). Catalysed by arogenate dehydrogenase (NADP+), plant: 104211780, 104215149, 104244162.
  alpha-D-Glucose 6-phosphate <=> D-Glucose 1-phosphate. D-Glucose 1-phosphate <=> alpha-D-Glucose 6-phosphate (R00959, EC 5.4.2.2). Catalysed by phosphoglucomutase: 104221526, 104232136, 104232687.
  Phosphatidyl-N-methylethanolamine <=> Phosphatidyl-N-dimethylethanolamine. S-Adenosyl-L-methionine + Phosphatidyl-N-methylethanolamine <=> S-Adenosyl-L-homocysteine + Phosphatidyl-N-dimethylethanolamine (R03424, EC 2.1.1.71). Catalysed by phosphatidyl-N-methylethanolamine N-methyltransferase: 104216461.
  Phosphatidyl-N-dimethylethanolamine <=> Phosphatidylcholine. S-Adenosyl-L-methionine + Phosphatidyl-N-dimethylethanolamine <=> S-Adenosyl-L-homocysteine + Phosphatidylcholine (R01320, EC 2.1.1.71). Catalysed by phosphatidyl-N-methylethanolamine N-methyltransferase: 104216461.
  L-Glutamate 5-semialdehyde <=> L-Glutamate. L-Glutamate 5-semialdehyde + NADP+ + H2O <=> L-Glutamate + NADPH + H+ (R13148, EC 1.2.1.88). Catalysed by 1-pyrroline-5-carboxylate dehydrogenase: 104221295.
  D-Mannose <=> D-Mannose 6-phosphate. ATP + D-Mannose <=> ADP + D-Mannose 6-phosphate (R01326, EC 2.7.1.1). Catalysed by hexokinase: 104221855, 104226913, 104229795, 104241776, 104244840, 104248401.

This pathway is Metabolic pathways - Nicotiana sylvestris (wood tobacco).
KEGG pathway nsy01100
